One subsystem of modelKMX_Humantransferin (edkerk/pcSecYeastSpecies), a genome-scale metabolic model of an organism or community that the file does not name: 21470 reactions and 269 genes (part 13 of 97).
The model file names no subsystems; reactions are grouped by the subsystem or pathway that their identifiers have in BiGG, VMH, KEGG or MetaCyc, so a group may be only a fragment of its pathway.

1663. KLMA_30305_M8_COPII_common_ERGLA_Sec12p_Sar1p_Sec23p_Sec24p_Erv29p COPII formation
   KLMA_30305_M8_COP_coated [endoplasmic reticulum] -> KLMA 30305 M8 COP coated [cytoplasm]

1664. KLMA_30305_M8_COPII_common_ERGLA_Ypt1p_Uso1p_bug1p_Bet3p_Bet5p_Trs20p_Trs23p_Trs31p_Trs33p COPII fusion
   H2O [cytoplasm] + GTP [cytoplasm] + KLMA 30305 M8 COP coated [cytoplasm] -> H+ [cytoplasm] + phosphate [cytoplasm] + GDP [cytoplasm] + KLMA 30305 M8[Golgi] [Golgi]

1665. KLMA 30305 M9 ERAD misfold sec Kar2p complex
   18 H2O[endoplasmic reticulum] + 18 ATP [endoplasmic reticulum] + KLMA_30305_M9 [endoplasmic reticulum] -> 18 H+[endoplasmic reticulum] + 18 phosphate [endoplasmic reticulum] + 18 ADP [endoplasmic reticulum] + KLMA_30305_M9_misf [endoplasmic reticulum]

1666. KLMA_30305_M9_ER demanosylation_s_ERAD3A_sec_Mns1p_complex
   2 H2O[endoplasmic reticulum] + KLMA_30305_M9_misf_G1 [endoplasmic reticulum] -> 2 D-mannose [endoplasmic reticulum] + KLMA_30305_M9_misf_G2 [endoplasmic reticulum]

1667. KLMA_30305_M9_ERNG_FL_NG_Htm1p_Pdi1P complex ER demanosylation
   2 H2O[endoplasmic reticulum] + KLMA_30305_M9_misf_G2 [endoplasmic reticulum] -> 2 D-mannose [endoplasmic reticulum] + KLMA_30305_M9_misf_G3 [endoplasmic reticulum]

1668. KLMA 30305 M9 cycle accumulation sec acc kar2p complex
   180 H2O[endoplasmic reticulum] + 180 ATP [endoplasmic reticulum] + KLMA_30305_M9_misf2 [endoplasmic reticulum] -> 180 H+[endoplasmic reticulum] + 180 phosphate [endoplasmic reticulum] + 180 ADP [endoplasmic reticulum] + KLMA_30305_M9_misfolding_acc [endoplasmic reticulum]

1669. KLMA 30310 ERAD misfold sec Kar2p complex
   12 H2O[endoplasmic reticulum] + 12 ATP [endoplasmic reticulum] + KLMA_30310 [endoplasmic reticulum] -> 12 H+[endoplasmic reticulum] + 12 phosphate [endoplasmic reticulum] + 12 ADP [endoplasmic reticulum] + KLMA_30310_misf [endoplasmic reticulum]

1670. KLMA 30310 cycle accumulation sec acc kar2p complex
   120 H2O[endoplasmic reticulum] + 120 ATP [endoplasmic reticulum] + KLMA_30310_misf2 [endoplasmic reticulum] -> 120 H+[endoplasmic reticulum] + 120 phosphate [endoplasmic reticulum] + 120 ADP [endoplasmic reticulum] + KLMA_30310_misfolding_acc [endoplasmic reticulum]

1671. KLMA_30310_COPII_TransM_ERGL1B_sec_Sec12p_Sar1p_Sec23p_Sec24p_Bet1p_Bos1p_complex Pre budding complex forming for soluble proteins
   H2O[endoplasmic reticulum] + GTP [endoplasmic reticulum] + KLMA_30310 [endoplasmic reticulum] -> H+[endoplasmic reticulum] + GDP [endoplasmic reticulum] + phosphate [endoplasmic reticulum] + KLMA_30310_COP_coated [endoplasmic reticulum]

1672. KLMA_30310_COPII_common_ERGLA_Sec12p_Sar1p_Sec23p_Sec24p_Erv29p COPII formation
   KLMA_30310_COP_coated [endoplasmic reticulum] -> KLMA 30310 COP coated [cytoplasm]

1673. KLMA_30310_COPII_common_ERGLA_Ypt1p_Uso1p_bug1p_Bet3p_Bet5p_Trs20p_Trs23p_Trs31p_Trs33p COPII fusion
   H2O [cytoplasm] + GTP [cytoplasm] + KLMA 30310 COP coated [cytoplasm] -> H+ [cytoplasm] + phosphate [cytoplasm] + GDP [cytoplasm] + KLMA_30310[Golgi] [Golgi]

1674. KLMA 30327 ERAD misfold sec Kar2p complex
   18 H2O[endoplasmic reticulum] + 18 ATP [endoplasmic reticulum] + KLMA_30327 [endoplasmic reticulum] -> 18 H+[endoplasmic reticulum] + 18 phosphate [endoplasmic reticulum] + 18 ADP [endoplasmic reticulum] + KLMA_30327_misf [endoplasmic reticulum]

1675. KLMA 30327 cycle accumulation sec acc kar2p complex
   180 H2O[endoplasmic reticulum] + 180 ATP [endoplasmic reticulum] + KLMA_30327_misf2 [endoplasmic reticulum] -> 180 H+[endoplasmic reticulum] + 180 phosphate [endoplasmic reticulum] + 180 ADP [endoplasmic reticulum] + KLMA_30327_misfolding_acc [endoplasmic reticulum]

1676. KLMA_30327_COPII_TransM_ERGL1B_sec_Sec12p_Sar1p_Sec23p_Sec24p_Bet1p_Bos1p_complex Pre budding complex forming for soluble proteins
   H2O[endoplasmic reticulum] + GTP [endoplasmic reticulum] + KLMA_30327 [endoplasmic reticulum] -> H+[endoplasmic reticulum] + GDP [endoplasmic reticulum] + phosphate [endoplasmic reticulum] + KLMA_30327_COP_coated [endoplasmic reticulum]

1677. KLMA_30327_COPII_common_ERGLA_Sec12p_Sar1p_Sec23p_Sec24p_Erv29p COPII formation
   KLMA_30327_COP_coated [endoplasmic reticulum] -> KLMA 30327 COP coated [cytoplasm]

1678. KLMA_30327_COPII_common_ERGLA_Ypt1p_Uso1p_bug1p_Bet3p_Bet5p_Trs20p_Trs23p_Trs31p_Trs33p COPII fusion
   H2O [cytoplasm] + GTP [cytoplasm] + KLMA 30327 COP coated [cytoplasm] -> H+ [cytoplasm] + phosphate [cytoplasm] + GDP [cytoplasm] + KLMA_30327[Golgi] [Golgi]

1679. KLMA 30348 ERAD misfold sec Kar2p complex
   8 H2O[endoplasmic reticulum] + 8 ATP [endoplasmic reticulum] + KLMA_30348 [endoplasmic reticulum] -> 8 H+[endoplasmic reticulum] + 8 phosphate [endoplasmic reticulum] + 8 ADP [endoplasmic reticulum] + KLMA_30348_misf [endoplasmic reticulum]

1680. KLMA 30348 cycle accumulation sec acc kar2p complex
   80 H2O[endoplasmic reticulum] + 80 ATP [endoplasmic reticulum] + KLMA_30348_misf2 [endoplasmic reticulum] -> 80 H+[endoplasmic reticulum] + 80 phosphate [endoplasmic reticulum] + 80 ADP [endoplasmic reticulum] + KLMA_30348_misfolding_acc [endoplasmic reticulum]

1681. KLMA_30348_COPII_TransM_ERGL1B_sec_Sec12p_Sar1p_Sec23p_Sec24p_Bet1p_Bos1p_complex Pre budding complex forming for soluble proteins
   H2O[endoplasmic reticulum] + GTP [endoplasmic reticulum] + KLMA_30348 [endoplasmic reticulum] -> H+[endoplasmic reticulum] + GDP [endoplasmic reticulum] + phosphate [endoplasmic reticulum] + KLMA_30348_COP_coated [endoplasmic reticulum]

1682. KLMA_30348_COPII_common_ERGLA_Sec12p_Sar1p_Sec23p_Sec24p_Erv29p COPII formation
   KLMA_30348_COP_coated [endoplasmic reticulum] -> KLMA 30348 COP coated [cytoplasm]

1683. KLMA_30348_COPII_common_ERGLA_Ypt1p_Uso1p_bug1p_Bet3p_Bet5p_Trs20p_Trs23p_Trs31p_Trs33p COPII fusion
   H2O [cytoplasm] + GTP [cytoplasm] + KLMA 30348 COP coated [cytoplasm] -> H+ [cytoplasm] + phosphate [cytoplasm] + GDP [cytoplasm] + KLMA_30348[Golgi] [Golgi]

1684. KLMA_30349_OG_M1_ERNG_FLI_NG_Cwh41p_complex ER Glycan trimming I
   H2O[endoplasmic reticulum] + KLMA_30349_OG_M1_G3M9 [endoplasmic reticulum] -> D-glucose[endoplasmic reticulum] + KLMA_30349_OG_M1_G2M9 [endoplasmic reticulum]

1685. KLMA_30349_OG_M1_ERNG_FLII_NG_Rot2p_complex ER Glycan trimming II
   H2O[endoplasmic reticulum] + KLMA_30349_OG_M1_G2M9 [endoplasmic reticulum] -> D-glucose[endoplasmic reticulum] + KLMA_30349_OG_M1_G1M9 [endoplasmic reticulum]

1686. KLMA_30349_OG_M1_ERNG_FLIII_NG_Rot2p_complex ER Glycan trimming III
   H2O[endoplasmic reticulum] + KLMA_30349_OG_M1_G1M9 [endoplasmic reticulum] -> D-glucose[endoplasmic reticulum] + KLMA_30349_OG_M1_M9 [endoplasmic reticulum]

1687. KLMA_30349_OG_M1_ERNG_FLIV_NG_Mns1p_complex ER demanosylation I
   H2O[endoplasmic reticulum] + KLMA_30349_OG_M1_M9 [endoplasmic reticulum] -> D-mannose [endoplasmic reticulum] + KLMA_30349_OG_M1_M8 [endoplasmic reticulum]

1688. KLMA_30349_OG_M1_M8_COPII_TransM_ERGL1B_sec_Sec12p_Sar1p_Sec23p_Sec24p_Bet1p_Bos1p_complex Pre budding complex forming for soluble proteins
   H2O[endoplasmic reticulum] + GTP [endoplasmic reticulum] + KLMA_30349_OG_M1_M8 [endoplasmic reticulum] -> H+[endoplasmic reticulum] + GDP [endoplasmic reticulum] + phosphate [endoplasmic reticulum] + KLMA_30349_OG_M1_M8_COP_coated [endoplasmic reticulum]

1689. KLMA_30349_OG_M1_M8_COPII_common_ERGLA_Sec12p_Sar1p_Sec23p_Sec24p_Erv29p COPII formation
   KLMA_30349_OG_M1_M8_COP_coated [endoplasmic reticulum] -> KLMA 30349 OG M1 M8 COP coated [cytoplasm]

1690. KLMA_30349_OG_M1_M8_COPII_common_ERGLA_Ypt1p_Uso1p_bug1p_Bet3p_Bet5p_Trs20p_Trs23p_Trs31p_Trs33p COPII fusion
   H2O [cytoplasm] + GTP [cytoplasm] + KLMA 30349 OG M1 M8 COP coated [cytoplasm] -> H+ [cytoplasm] + phosphate [cytoplasm] + GDP [cytoplasm] + KLMA 30349 OG M1 M8[Golgi] [Golgi]

1691. KLMA 30349 OG M1 M9 ERAD misfold sec Kar2p complex
   11 H2O[endoplasmic reticulum] + 11 ATP [endoplasmic reticulum] + KLMA_30349_OG_M1_M9 [endoplasmic reticulum] -> 11 H+[endoplasmic reticulum] + 11 phosphate [endoplasmic reticulum] + 11 ADP [endoplasmic reticulum] + KLMA_30349_OG_M1_M9_misf [endoplasmic reticulum]

1692. KLMA_30349_OG_M1_M9_ER demanosylation_s_ERAD3A_sec_Mns1p_complex
   H2O[endoplasmic reticulum] + KLMA_30349_OG_M1_M9_misf_G1 [endoplasmic reticulum] -> D-mannose [endoplasmic reticulum] + KLMA_30349_OG_M1_M9_misf_G2 [endoplasmic reticulum]

1693. KLMA_30349_OG_M1_M9_ERNG_FL_NG_Htm1p_Pdi1P complex ER demanosylation
   H2O[endoplasmic reticulum] + KLMA_30349_OG_M1_M9_misf_G2 [endoplasmic reticulum] -> D-mannose [endoplasmic reticulum] + KLMA_30349_OG_M1_M9_misf_G3 [endoplasmic reticulum]

1694. KLMA 30349 OG M1 M9 cycle accumulation sec acc kar2p complex
   110 H2O[endoplasmic reticulum] + 110 ATP [endoplasmic reticulum] + KLMA_30349_OG_M1_M9_misf2 [endoplasmic reticulum] -> 110 H+[endoplasmic reticulum] + 110 phosphate [endoplasmic reticulum] + 110 ADP [endoplasmic reticulum] + KLMA_30349_OG_M1_M9_misfolding_acc [endoplasmic reticulum]

1695. KLMA 30352 ERAD misfold sec Kar2p complex
   21 H2O[endoplasmic reticulum] + 21 ATP [endoplasmic reticulum] + KLMA_30352 [endoplasmic reticulum] -> 21 H+[endoplasmic reticulum] + 21 phosphate [endoplasmic reticulum] + 21 ADP [endoplasmic reticulum] + KLMA_30352_misf [endoplasmic reticulum]

1696. KLMA 30352 cycle accumulation sec acc kar2p complex
   210 H2O[endoplasmic reticulum] + 210 ATP [endoplasmic reticulum] + KLMA_30352_misf2 [endoplasmic reticulum] -> 210 H+[endoplasmic reticulum] + 210 phosphate [endoplasmic reticulum] + 210 ADP [endoplasmic reticulum] + KLMA_30352_misfolding_acc [endoplasmic reticulum]

1697. KLMA_30352_COPII_TransM_ERGL1B_sec_Sec12p_Sar1p_Sec23p_Sec24p_Bet1p_Bos1p_complex Pre budding complex forming for soluble proteins
   H2O[endoplasmic reticulum] + GTP [endoplasmic reticulum] + KLMA_30352 [endoplasmic reticulum] -> H+[endoplasmic reticulum] + GDP [endoplasmic reticulum] + phosphate [endoplasmic reticulum] + KLMA_30352_COP_coated [endoplasmic reticulum]

1698. KLMA_30352_COPII_common_ERGLA_Sec12p_Sar1p_Sec23p_Sec24p_Erv29p COPII formation
   KLMA_30352_COP_coated [endoplasmic reticulum] -> KLMA 30352 COP coated [cytoplasm]

1699. KLMA_30352_COPII_common_ERGLA_Ypt1p_Uso1p_bug1p_Bet3p_Bet5p_Trs20p_Trs23p_Trs31p_Trs33p COPII fusion
   H2O [cytoplasm] + GTP [cytoplasm] + KLMA 30352 COP coated [cytoplasm] -> H+ [cytoplasm] + phosphate [cytoplasm] + GDP [cytoplasm] + KLMA_30352[Golgi] [Golgi]

1700. KLMA_30357_ERNG_FLI_NG_Cwh41p_complex ER Glycan trimming I
   H2O[endoplasmic reticulum] + KLMA_30357_G3M9 [endoplasmic reticulum] -> D-glucose[endoplasmic reticulum] + KLMA_30357_G2M9 [endoplasmic reticulum]

1701. KLMA_30357_ERNG_FLII_NG_Rot2p_complex ER Glycan trimming II
   H2O[endoplasmic reticulum] + KLMA_30357_G2M9 [endoplasmic reticulum] -> D-glucose[endoplasmic reticulum] + KLMA_30357_G1M9 [endoplasmic reticulum]

1702. KLMA_30357_ERNG_FLIII_NG_Rot2p_complex ER Glycan trimming III
   H2O[endoplasmic reticulum] + KLMA_30357_G1M9 [endoplasmic reticulum] -> D-glucose[endoplasmic reticulum] + KLMA_30357_M9 [endoplasmic reticulum]

1703. KLMA_30357_ERNG_FLIV_NG_Mns1p_complex ER demanosylation I
   H2O[endoplasmic reticulum] + KLMA_30357_M9 [endoplasmic reticulum] -> D-mannose [endoplasmic reticulum] + KLMA_30357_M8 [endoplasmic reticulum]

1704. KLMA_30357_M8_COPII_TransM_ERGL1B_sec_Sec12p_Sar1p_Sec23p_Sec24p_Bet1p_Bos1p_complex Pre budding complex forming for soluble proteins
   H2O[endoplasmic reticulum] + GTP [endoplasmic reticulum] + KLMA_30357_M8 [endoplasmic reticulum] -> H+[endoplasmic reticulum] + GDP [endoplasmic reticulum] + phosphate [endoplasmic reticulum] + KLMA_30357_M8_COP_coated [endoplasmic reticulum]

1705. KLMA_30357_M8_COPII_common_ERGLA_Sec12p_Sar1p_Sec23p_Sec24p_Erv29p COPII formation
   KLMA_30357_M8_COP_coated [endoplasmic reticulum] -> KLMA 30357 M8 COP coated [cytoplasm]

1706. KLMA_30357_M8_COPII_common_ERGLA_Ypt1p_Uso1p_bug1p_Bet3p_Bet5p_Trs20p_Trs23p_Trs31p_Trs33p COPII fusion
   H2O [cytoplasm] + GTP [cytoplasm] + KLMA 30357 M8 COP coated [cytoplasm] -> H+ [cytoplasm] + phosphate [cytoplasm] + GDP [cytoplasm] + KLMA 30357 M8[Golgi] [Golgi]

1707. KLMA 30357 M9 ERAD misfold sec Kar2p complex
   9 H2O[endoplasmic reticulum] + 9 ATP [endoplasmic reticulum] + KLMA_30357_M9 [endoplasmic reticulum] -> 9 H+[endoplasmic reticulum] + 9 phosphate [endoplasmic reticulum] + 9 ADP [endoplasmic reticulum] + KLMA_30357_M9_misf [endoplasmic reticulum]

1708. KLMA_30357_M9_ER demanosylation_s_ERAD3A_sec_Mns1p_complex
   H2O[endoplasmic reticulum] + KLMA_30357_M9_misf_G1 [endoplasmic reticulum] -> D-mannose [endoplasmic reticulum] + KLMA_30357_M9_misf_G2 [endoplasmic reticulum]

1709. KLMA_30357_M9_ERNG_FL_NG_Htm1p_Pdi1P complex ER demanosylation
   H2O[endoplasmic reticulum] + KLMA_30357_M9_misf_G2 [endoplasmic reticulum] -> D-mannose [endoplasmic reticulum] + KLMA_30357_M9_misf_G3 [endoplasmic reticulum]

1710. KLMA 30357 M9 cycle accumulation sec acc kar2p complex
   90 H2O[endoplasmic reticulum] + 90 ATP [endoplasmic reticulum] + KLMA_30357_M9_misf2 [endoplasmic reticulum] -> 90 H+[endoplasmic reticulum] + 90 phosphate [endoplasmic reticulum] + 90 ADP [endoplasmic reticulum] + KLMA_30357_M9_misfolding_acc [endoplasmic reticulum]

1711. KLMA_30378_OG_M1_ERNG_FLI_NG_Cwh41p_complex ER Glycan trimming I
   2 H2O[endoplasmic reticulum] + KLMA_30378_OG_M1_G3M9 [endoplasmic reticulum] -> 2 D-glucose[endoplasmic reticulum] + KLMA_30378_OG_M1_G2M9 [endoplasmic reticulum]

1712. KLMA_30378_OG_M1_ERNG_FLII_NG_Rot2p_complex ER Glycan trimming II
   2 H2O[endoplasmic reticulum] + KLMA_30378_OG_M1_G2M9 [endoplasmic reticulum] -> 2 D-glucose[endoplasmic reticulum] + KLMA_30378_OG_M1_G1M9 [endoplasmic reticulum]

1713. KLMA_30378_OG_M1_ERNG_FLIII_NG_Rot2p_complex ER Glycan trimming III
   2 H2O[endoplasmic reticulum] + KLMA_30378_OG_M1_G1M9 [endoplasmic reticulum] -> 2 D-glucose[endoplasmic reticulum] + KLMA_30378_OG_M1_M9 [endoplasmic reticulum]

1714. KLMA_30378_OG_M1_ERNG_FLIV_NG_Mns1p_complex ER demanosylation I
   2 H2O[endoplasmic reticulum] + KLMA_30378_OG_M1_M9 [endoplasmic reticulum] -> 2 D-mannose [endoplasmic reticulum] + KLMA_30378_OG_M1_M8 [endoplasmic reticulum]

1715. KLMA_30378_OG_M1_M8_COPII_TransM_ERGL1B_sec_Sec12p_Sar1p_Sec23p_Sec24p_Bet1p_Bos1p_complex Pre budding complex forming for soluble proteins
   H2O[endoplasmic reticulum] + GTP [endoplasmic reticulum] + KLMA_30378_OG_M1_M8 [endoplasmic reticulum] -> H+[endoplasmic reticulum] + GDP [endoplasmic reticulum] + phosphate [endoplasmic reticulum] + KLMA_30378_OG_M1_M8_COP_coated [endoplasmic reticulum]

1716. KLMA_30378_OG_M1_M8_COPII_common_ERGLA_Sec12p_Sar1p_Sec23p_Sec24p_Erv29p COPII formation
   KLMA_30378_OG_M1_M8_COP_coated [endoplasmic reticulum] -> KLMA 30378 OG M1 M8 COP coated [cytoplasm]

1717. KLMA_30378_OG_M1_M8_COPII_common_ERGLA_Ypt1p_Uso1p_bug1p_Bet3p_Bet5p_Trs20p_Trs23p_Trs31p_Trs33p COPII fusion
   H2O [cytoplasm] + GTP [cytoplasm] + KLMA 30378 OG M1 M8 COP coated [cytoplasm] -> H+ [cytoplasm] + phosphate [cytoplasm] + GDP [cytoplasm] + KLMA 30378 OG M1 M8[Golgi] [Golgi]

1718. KLMA 30378 OG M1 M9 ERAD misfold sec Kar2p complex
   19 H2O[endoplasmic reticulum] + 19 ATP [endoplasmic reticulum] + KLMA_30378_OG_M1_M9 [endoplasmic reticulum] -> 19 H+[endoplasmic reticulum] + 19 phosphate [endoplasmic reticulum] + 19 ADP [endoplasmic reticulum] + KLMA_30378_OG_M1_M9_misf [endoplasmic reticulum]

1719. KLMA_30378_OG_M1_M9_ER demanosylation_s_ERAD3A_sec_Mns1p_complex
   2 H2O[endoplasmic reticulum] + KLMA_30378_OG_M1_M9_misf_G1 [endoplasmic reticulum] -> 2 D-mannose [endoplasmic reticulum] + KLMA_30378_OG_M1_M9_misf_G2 [endoplasmic reticulum]

1720. KLMA_30378_OG_M1_M9_ERNG_FL_NG_Htm1p_Pdi1P complex ER demanosylation
   2 H2O[endoplasmic reticulum] + KLMA_30378_OG_M1_M9_misf_G2 [endoplasmic reticulum] -> 2 D-mannose [endoplasmic reticulum] + KLMA_30378_OG_M1_M9_misf_G3 [endoplasmic reticulum]

1721. KLMA 30378 OG M1 M9 cycle accumulation sec acc kar2p complex
   190 H2O[endoplasmic reticulum] + 190 ATP [endoplasmic reticulum] + KLMA_30378_OG_M1_M9_misf2 [endoplasmic reticulum] -> 190 H+[endoplasmic reticulum] + 190 phosphate [endoplasmic reticulum] + 190 ADP [endoplasmic reticulum] + KLMA_30378_OG_M1_M9_misfolding_acc [endoplasmic reticulum]

1722. KLMA_80122_GPI_GPI transfer using sugar and lipid dispatched from misfolded GPI protein_GPIR_complex
   6-O-2-O-alpha-D-mannosyl-(1-2)-{alpha-D-mannosyl-2-O-((2-aminoethyl)phosphoryl)-(1-2)-alpha-D-mannosyl-(1-6)-2-O-((2-aminoethyl)phosphoryl)-alpha-D-mannosyl-(1-4)-alpha-D-glucosaminyl}-O-inositol-P-ceramide C (C26) [endoplasmic reticulum] + KLMA_80122 [endoplasmic reticulum] -> H2O[endoplasmic reticulum] + KLMA_80122_GPI_G6 [endoplasmic reticulum]

1723. KLMA_80122_GPI_G6_OG_EROG_Pmt2p_Pmt5p_Pmt1p_Pmt6p_Pmt4p_Pmt3p_complex ER O-glycosylation
   dolichyl D-mannosyl phosphate [endoplasmic reticulum] + KLMA_80122_GPI_G6 [endoplasmic reticulum] -> dolichyl phosphate[endoplasmic reticulum] + KLMA_80122_GPI_G6_OG_M1 [endoplasmic reticulum]

1724. KLMA_80122_GPI_G6_OG_M1_ERNG_NG_OSTC_complex ER N-glycosylation
   Glucose(3)Mannose(9)GlucoseNAc(2)-PP-dolichol [endoplasmic reticulum] + KLMA_80122_GPI_G6_OG_M1 [endoplasmic reticulum] -> dolichyl phosphate[endoplasmic reticulum] + KLMA_80122_GPI_G6_OG_M1_G3M9 [endoplasmic reticulum]

1725. KLMA_80122_GPI_G6_OG_M1_ERNG_FLI_NG_Cwh41p_complex ER Glycan trimming I
   H2O[endoplasmic reticulum] + KLMA_80122_GPI_G6_OG_M1_G3M9 [endoplasmic reticulum] -> D-glucose[endoplasmic reticulum] + KLMA_80122_GPI_G6_OG_M1_G2M9 [endoplasmic reticulum]

1726. KLMA_80122_GPI_G6_OG_M1_ERNG_FLII_NG_Rot2p_complex ER Glycan trimming II
   H2O[endoplasmic reticulum] + KLMA_80122_GPI_G6_OG_M1_G2M9 [endoplasmic reticulum] -> D-glucose[endoplasmic reticulum] + KLMA_80122_GPI_G6_OG_M1_G1M9 [endoplasmic reticulum]

1727. KLMA_80122_GPI_G6_OG_M1_ERNG_FLIII_NG_Rot2p_complex ER Glycan trimming III
   H2O[endoplasmic reticulum] + KLMA_80122_GPI_G6_OG_M1_G1M9 [endoplasmic reticulum] -> D-glucose[endoplasmic reticulum] + KLMA_80122_GPI_G6_OG_M1_M9 [endoplasmic reticulum]

1728. KLMA_80122_GPI_G6_OG_M1_ERNG_FLIV_NG_Mns1p_complex ER demanosylation I
   H2O[endoplasmic reticulum] + KLMA_80122_GPI_G6_OG_M1_M9 [endoplasmic reticulum] -> D-mannose [endoplasmic reticulum] + KLMA_80122_GPI_G6_OG_M1_M8 [endoplasmic reticulum]

1729. KLMA_80122_GPI_G6_OG_M1_M8_COPII_GPI_ERGL1C_sec_Sec12p_Sar1p_Sec23p_Sec24p_Emp24p_Erp1p_Erp2p_Erv25p_Bos1p_Bet1p_complex Pre budding complex forming for GPI-anchored proteins
   H2O[endoplasmic reticulum] + GTP [endoplasmic reticulum] + KLMA_80122_GPI_G6_OG_M1_M8 [endoplasmic reticulum] -> H+[endoplasmic reticulum] + GDP [endoplasmic reticulum] + phosphate [endoplasmic reticulum] + KLMA_80122_GPI_G6_OG_M1_M8_GPI_G1_COP [endoplasmic reticulum]

1730. KLMA_80122_GPI_G6_OG_M1_M8_COPII_GPI_ERGLB_Sec13p_Sec31p_Sec16p_Sed4p_Sec5p_Sec17p COPII formation
   KLMA_80122_GPI_G6_OG_M1_M8_GPI_G1_COP [endoplasmic reticulum] -> KLMA 80122 GPI G6 OG M1 M8 GPI G2 COP [cytoplasm]

1731. KLMA_80122_GPI_G6_OG_M1_M8_COPII_GPI_ERGLB_Ypt1p_Uso1p_bug1p_Bet3p_Bet5p_Trs20p_Trs23p_Trs31p_Trs33p COPII fusion
   H2O [cytoplasm] + GTP [cytoplasm] + KLMA 80122 GPI G6 OG M1 M8 GPI G2 COP [cytoplasm] -> H+ [cytoplasm] + phosphate [cytoplasm] + GDP [cytoplasm] + KLMA 80122 GPI G6 OG M1 M8[Golgi] [Golgi]

1732. KLMA 80122 GPI G6 OG M1 M9 ERAD misfold sec Kar2p complex
   10 H2O[endoplasmic reticulum] + 10 ATP [endoplasmic reticulum] + KLMA_80122_GPI_G6_OG_M1_M9 [endoplasmic reticulum] -> 10 H+[endoplasmic reticulum] + 10 phosphate [endoplasmic reticulum] + 10 ADP [endoplasmic reticulum] + KLMA_80122_GPI_G6_OG_M1_M9_misf [endoplasmic reticulum]

1733. KLMA 30412 ERAD misfold sec Kar2p complex
   7 H2O[endoplasmic reticulum] + 7 ATP [endoplasmic reticulum] + KLMA_30412 [endoplasmic reticulum] -> 7 H+[endoplasmic reticulum] + 7 phosphate [endoplasmic reticulum] + 7 ADP [endoplasmic reticulum] + KLMA_30412_misf [endoplasmic reticulum]

1734. KLMA 30412 cycle accumulation sec acc kar2p complex
   70 H2O[endoplasmic reticulum] + 70 ATP [endoplasmic reticulum] + KLMA_30412_misf2 [endoplasmic reticulum] -> 70 H+[endoplasmic reticulum] + 70 phosphate [endoplasmic reticulum] + 70 ADP [endoplasmic reticulum] + KLMA_30412_misfolding_acc [endoplasmic reticulum]

1735. KLMA_30412_COPII_TransM_ERGL1B_sec_Sec12p_Sar1p_Sec23p_Sec24p_Bet1p_Bos1p_complex Pre budding complex forming for soluble proteins
   H2O[endoplasmic reticulum] + GTP [endoplasmic reticulum] + KLMA_30412 [endoplasmic reticulum] -> H+[endoplasmic reticulum] + GDP [endoplasmic reticulum] + phosphate [endoplasmic reticulum] + KLMA_30412_COP_coated [endoplasmic reticulum]

1736. KLMA_30412_COPII_common_ERGLA_Sec12p_Sar1p_Sec23p_Sec24p_Erv29p COPII formation
   KLMA_30412_COP_coated [endoplasmic reticulum] -> KLMA 30412 COP coated [cytoplasm]

1737. KLMA_30412_COPII_common_ERGLA_Ypt1p_Uso1p_bug1p_Bet3p_Bet5p_Trs20p_Trs23p_Trs31p_Trs33p COPII fusion
   H2O [cytoplasm] + GTP [cytoplasm] + KLMA 30412 COP coated [cytoplasm] -> H+ [cytoplasm] + phosphate [cytoplasm] + GDP [cytoplasm] + KLMA_30412[Golgi] [Golgi]

1738. KLMA 30418 ERAD misfold sec Kar2p complex
   13 H2O[endoplasmic reticulum] + 13 ATP [endoplasmic reticulum] + KLMA_30418 [endoplasmic reticulum] -> 13 H+[endoplasmic reticulum] + 13 phosphate [endoplasmic reticulum] + 13 ADP [endoplasmic reticulum] + KLMA_30418_misf [endoplasmic reticulum]

1739. KLMA 30418 cycle accumulation sec acc kar2p complex
   130 H2O[endoplasmic reticulum] + 130 ATP [endoplasmic reticulum] + KLMA_30418_misf2 [endoplasmic reticulum] -> 130 H+[endoplasmic reticulum] + 130 phosphate [endoplasmic reticulum] + 130 ADP [endoplasmic reticulum] + KLMA_30418_misfolding_acc [endoplasmic reticulum]

1740. KLMA_30418_COPII_TransM_ERGL1B_sec_Sec12p_Sar1p_Sec23p_Sec24p_Bet1p_Bos1p_complex Pre budding complex forming for soluble proteins
   H2O[endoplasmic reticulum] + GTP [endoplasmic reticulum] + KLMA_30418 [endoplasmic reticulum] -> H+[endoplasmic reticulum] + GDP [endoplasmic reticulum] + phosphate [endoplasmic reticulum] + KLMA_30418_COP_coated [endoplasmic reticulum]

1741. KLMA_30418_COPII_common_ERGLA_Sec12p_Sar1p_Sec23p_Sec24p_Erv29p COPII formation
   KLMA_30418_COP_coated [endoplasmic reticulum] -> KLMA 30418 COP coated [cytoplasm]

1742. KLMA_30418_COPII_common_ERGLA_Ypt1p_Uso1p_bug1p_Bet3p_Bet5p_Trs20p_Trs23p_Trs31p_Trs33p COPII fusion
   H2O [cytoplasm] + GTP [cytoplasm] + KLMA 30418 COP coated [cytoplasm] -> H+ [cytoplasm] + phosphate [cytoplasm] + GDP [cytoplasm] + KLMA_30418[Golgi] [Golgi]

1743. KLMA 30421 ERAD misfold sec Kar2p complex
   16 H2O[endoplasmic reticulum] + 16 ATP [endoplasmic reticulum] + KLMA_30421 [endoplasmic reticulum] -> 16 H+[endoplasmic reticulum] + 16 phosphate [endoplasmic reticulum] + 16 ADP [endoplasmic reticulum] + KLMA_30421_misf [endoplasmic reticulum]

1744. KLMA 30421 cycle accumulation sec acc kar2p complex
   160 H2O[endoplasmic reticulum] + 160 ATP [endoplasmic reticulum] + KLMA_30421_misf2 [endoplasmic reticulum] -> 160 H+[endoplasmic reticulum] + 160 phosphate [endoplasmic reticulum] + 160 ADP [endoplasmic reticulum] + KLMA_30421_misfolding_acc [endoplasmic reticulum]

1745. KLMA_30421_COPII_TransM_ERGL1B_sec_Sec12p_Sar1p_Sec23p_Sec24p_Bet1p_Bos1p_complex Pre budding complex forming for soluble proteins
   H2O[endoplasmic reticulum] + GTP [endoplasmic reticulum] + KLMA_30421 [endoplasmic reticulum] -> H+[endoplasmic reticulum] + GDP [endoplasmic reticulum] + phosphate [endoplasmic reticulum] + KLMA_30421_COP_coated [endoplasmic reticulum]

1746. KLMA_30421_COPII_common_ERGLA_Sec12p_Sar1p_Sec23p_Sec24p_Erv29p COPII formation
   KLMA_30421_COP_coated [endoplasmic reticulum] -> KLMA 30421 COP coated [cytoplasm]

1747. KLMA_30421_COPII_common_ERGLA_Ypt1p_Uso1p_bug1p_Bet3p_Bet5p_Trs20p_Trs23p_Trs31p_Trs33p COPII fusion
   H2O [cytoplasm] + GTP [cytoplasm] + KLMA 30421 COP coated [cytoplasm] -> H+ [cytoplasm] + phosphate [cytoplasm] + GDP [cytoplasm] + KLMA_30421[Golgi] [Golgi]

1748. KLMA 30426 ERAD misfold sec Kar2p complex
   14 H2O[endoplasmic reticulum] + 14 ATP [endoplasmic reticulum] + KLMA_30426 [endoplasmic reticulum] -> 14 H+[endoplasmic reticulum] + 14 phosphate [endoplasmic reticulum] + 14 ADP [endoplasmic reticulum] + KLMA_30426_misf [endoplasmic reticulum]

1749. KLMA 30426 cycle accumulation sec acc kar2p complex
   140 H2O[endoplasmic reticulum] + 140 ATP [endoplasmic reticulum] + KLMA_30426_misf2 [endoplasmic reticulum] -> 140 H+[endoplasmic reticulum] + 140 phosphate [endoplasmic reticulum] + 140 ADP [endoplasmic reticulum] + KLMA_30426_misfolding_acc [endoplasmic reticulum]

1750. KLMA_30426_COPII_TransM_ERGL1B_sec_Sec12p_Sar1p_Sec23p_Sec24p_Bet1p_Bos1p_complex Pre budding complex forming for soluble proteins
   H2O[endoplasmic reticulum] + GTP [endoplasmic reticulum] + KLMA_30426 [endoplasmic reticulum] -> H+[endoplasmic reticulum] + GDP [endoplasmic reticulum] + phosphate [endoplasmic reticulum] + KLMA_30426_COP_coated [endoplasmic reticulum]

1751. KLMA_30426_COPII_common_ERGLA_Sec12p_Sar1p_Sec23p_Sec24p_Erv29p COPII formation
   KLMA_30426_COP_coated [endoplasmic reticulum] -> KLMA 30426 COP coated [cytoplasm]

1752. KLMA_30426_COPII_common_ERGLA_Ypt1p_Uso1p_bug1p_Bet3p_Bet5p_Trs20p_Trs23p_Trs31p_Trs33p COPII fusion
   H2O [cytoplasm] + GTP [cytoplasm] + KLMA 30426 COP coated [cytoplasm] -> H+ [cytoplasm] + phosphate [cytoplasm] + GDP [cytoplasm] + KLMA_30426[Golgi] [Golgi]

1753. KLMA_30430_ERNG_FLI_NG_Cwh41p_complex ER Glycan trimming I
   H2O[endoplasmic reticulum] + KLMA_30430_G3M9 [endoplasmic reticulum] -> D-glucose[endoplasmic reticulum] + KLMA_30430_G2M9 [endoplasmic reticulum]

1754. KLMA_30430_ERNG_FLII_NG_Rot2p_complex ER Glycan trimming II
   H2O[endoplasmic reticulum] + KLMA_30430_G2M9 [endoplasmic reticulum] -> D-glucose[endoplasmic reticulum] + KLMA_30430_G1M9 [endoplasmic reticulum]

1755. KLMA_30430_ERNG_FLIII_NG_Rot2p_complex ER Glycan trimming III
   H2O[endoplasmic reticulum] + KLMA_30430_G1M9 [endoplasmic reticulum] -> D-glucose[endoplasmic reticulum] + KLMA_30430_M9 [endoplasmic reticulum]

1756. KLMA_30430_ERNG_FLIV_NG_Mns1p_complex ER demanosylation I
   H2O[endoplasmic reticulum] + KLMA_30430_M9 [endoplasmic reticulum] -> D-mannose [endoplasmic reticulum] + KLMA_30430_M8 [endoplasmic reticulum]

1757. KLMA_30430_M8_COPII_TransM_ERGL1B_sec_Sec12p_Sar1p_Sec23p_Sec24p_Bet1p_Bos1p_complex Pre budding complex forming for soluble proteins
   H2O[endoplasmic reticulum] + GTP [endoplasmic reticulum] + KLMA_30430_M8 [endoplasmic reticulum] -> H+[endoplasmic reticulum] + GDP [endoplasmic reticulum] + phosphate [endoplasmic reticulum] + KLMA_30430_M8_COP_coated [endoplasmic reticulum]

1758. KLMA_30430_M8_COPII_common_ERGLA_Sec12p_Sar1p_Sec23p_Sec24p_Erv29p COPII formation
   KLMA_30430_M8_COP_coated [endoplasmic reticulum] -> KLMA 30430 M8 COP coated [cytoplasm]

1759. KLMA_30430_M8_COPII_common_ERGLA_Ypt1p_Uso1p_bug1p_Bet3p_Bet5p_Trs20p_Trs23p_Trs31p_Trs33p COPII fusion
   H2O [cytoplasm] + GTP [cytoplasm] + KLMA 30430 M8 COP coated [cytoplasm] -> H+ [cytoplasm] + phosphate [cytoplasm] + GDP [cytoplasm] + KLMA 30430 M8[Golgi] [Golgi]

1760. KLMA 30430 M9 ERAD misfold sec Kar2p complex
   8 H2O[endoplasmic reticulum] + 8 ATP [endoplasmic reticulum] + KLMA_30430_M9 [endoplasmic reticulum] -> 8 H+[endoplasmic reticulum] + 8 phosphate [endoplasmic reticulum] + 8 ADP [endoplasmic reticulum] + KLMA_30430_M9_misf [endoplasmic reticulum]

1761. KLMA_30430_M9_ER demanosylation_s_ERAD3A_sec_Mns1p_complex
   H2O[endoplasmic reticulum] + KLMA_30430_M9_misf_G1 [endoplasmic reticulum] -> D-mannose [endoplasmic reticulum] + KLMA_30430_M9_misf_G2 [endoplasmic reticulum]

1762. KLMA_30430_M9_ERNG_FL_NG_Htm1p_Pdi1P complex ER demanosylation
   H2O[endoplasmic reticulum] + KLMA_30430_M9_misf_G2 [endoplasmic reticulum] -> D-mannose [endoplasmic reticulum] + KLMA_30430_M9_misf_G3 [endoplasmic reticulum]

1763. KLMA 30430 M9 cycle accumulation sec acc kar2p complex
   80 H2O[endoplasmic reticulum] + 80 ATP [endoplasmic reticulum] + KLMA_30430_M9_misf2 [endoplasmic reticulum] -> 80 H+[endoplasmic reticulum] + 80 phosphate [endoplasmic reticulum] + 80 ADP [endoplasmic reticulum] + KLMA_30430_M9_misfolding_acc [endoplasmic reticulum]

1764. KLMA 30456 OG M1 ERAD misfold sec Kar2p complex
   17 H2O[endoplasmic reticulum] + 17 ATP [endoplasmic reticulum] + KLMA_30456_OG_M1 [endoplasmic reticulum] -> 17 H+[endoplasmic reticulum] + 17 phosphate [endoplasmic reticulum] + 17 ADP [endoplasmic reticulum] + KLMA_30456_OG_M1_misf [endoplasmic reticulum]

1765. KLMA 30456 OG M1 cycle accumulation sec acc kar2p complex
   170 H2O[endoplasmic reticulum] + 170 ATP [endoplasmic reticulum] + KLMA_30456_OG_M1_misf2 [endoplasmic reticulum] -> 170 H+[endoplasmic reticulum] + 170 phosphate [endoplasmic reticulum] + 170 ADP [endoplasmic reticulum] + KLMA_30456_OG_M1_misfolding_acc [endoplasmic reticulum]

1766. KLMA_30456_OG_M1_COPII_TransM_ERGL1B_sec_Sec12p_Sar1p_Sec23p_Sec24p_Bet1p_Bos1p_complex Pre budding complex forming for soluble proteins
   H2O[endoplasmic reticulum] + GTP [endoplasmic reticulum] + KLMA_30456_OG_M1 [endoplasmic reticulum] -> H+[endoplasmic reticulum] + GDP [endoplasmic reticulum] + phosphate [endoplasmic reticulum] + KLMA_30456_OG_M1_COP_coated [endoplasmic reticulum]

1767. KLMA_30456_OG_M1_COPII_common_ERGLA_Sec12p_Sar1p_Sec23p_Sec24p_Erv29p COPII formation
   KLMA_30456_OG_M1_COP_coated [endoplasmic reticulum] -> KLMA 30456 OG M1 COP coated [cytoplasm]

1768. KLMA_30456_OG_M1_COPII_common_ERGLA_Ypt1p_Uso1p_bug1p_Bet3p_Bet5p_Trs20p_Trs23p_Trs31p_Trs33p COPII fusion
   H2O [cytoplasm] + GTP [cytoplasm] + KLMA 30456 OG M1 COP coated [cytoplasm] -> H+ [cytoplasm] + phosphate [cytoplasm] + GDP [cytoplasm] + KLMA 30456 OG M1[Golgi] [Golgi]

1769. KLMA 30461 ERAD misfold sec Kar2p complex
   11 H2O[endoplasmic reticulum] + 11 ATP [endoplasmic reticulum] + KLMA_30461 [endoplasmic reticulum] -> 11 H+[endoplasmic reticulum] + 11 phosphate [endoplasmic reticulum] + 11 ADP [endoplasmic reticulum] + KLMA_30461_misf [endoplasmic reticulum]

1770. KLMA 30461 cycle accumulation sec acc kar2p complex
   110 H2O[endoplasmic reticulum] + 110 ATP [endoplasmic reticulum] + KLMA_30461_misf2 [endoplasmic reticulum] -> 110 H+[endoplasmic reticulum] + 110 phosphate [endoplasmic reticulum] + 110 ADP [endoplasmic reticulum] + KLMA_30461_misfolding_acc [endoplasmic reticulum]

1771. KLMA_30461_COPII_TransM_ERGL1B_sec_Sec12p_Sar1p_Sec23p_Sec24p_Bet1p_Bos1p_complex Pre budding complex forming for soluble proteins
   H2O[endoplasmic reticulum] + GTP [endoplasmic reticulum] + KLMA_30461 [endoplasmic reticulum] -> H+[endoplasmic reticulum] + GDP [endoplasmic reticulum] + phosphate [endoplasmic reticulum] + KLMA_30461_COP_coated [endoplasmic reticulum]

1772. KLMA_30461_COPII_common_ERGLA_Sec12p_Sar1p_Sec23p_Sec24p_Erv29p COPII formation
   KLMA_30461_COP_coated [endoplasmic reticulum] -> KLMA 30461 COP coated [cytoplasm]

1773. KLMA_30461_COPII_common_ERGLA_Ypt1p_Uso1p_bug1p_Bet3p_Bet5p_Trs20p_Trs23p_Trs31p_Trs33p COPII fusion
   H2O [cytoplasm] + GTP [cytoplasm] + KLMA 30461 COP coated [cytoplasm] -> H+ [cytoplasm] + phosphate [cytoplasm] + GDP [cytoplasm] + KLMA_30461[Golgi] [Golgi]

1774. KLMA 30468 ERAD misfold sec Kar2p complex
   11 H2O[endoplasmic reticulum] + 11 ATP [endoplasmic reticulum] + KLMA_30468 [endoplasmic reticulum] -> 11 H+[endoplasmic reticulum] + 11 phosphate [endoplasmic reticulum] + 11 ADP [endoplasmic reticulum] + KLMA_30468_misf [endoplasmic reticulum]

1775. KLMA 30468 cycle accumulation sec acc kar2p complex
   110 H2O[endoplasmic reticulum] + 110 ATP [endoplasmic reticulum] + KLMA_30468_misf2 [endoplasmic reticulum] -> 110 H+[endoplasmic reticulum] + 110 phosphate [endoplasmic reticulum] + 110 ADP [endoplasmic reticulum] + KLMA_30468_misfolding_acc [endoplasmic reticulum]

1776. KLMA_30468_COPII_TransM_ERGL1B_sec_Sec12p_Sar1p_Sec23p_Sec24p_Bet1p_Bos1p_complex Pre budding complex forming for soluble proteins
   H2O[endoplasmic reticulum] + GTP [endoplasmic reticulum] + KLMA_30468 [endoplasmic reticulum] -> H+[endoplasmic reticulum] + GDP [endoplasmic reticulum] + phosphate [endoplasmic reticulum] + KLMA_30468_COP_coated [endoplasmic reticulum]

1777. KLMA_30468_COPII_common_ERGLA_Sec12p_Sar1p_Sec23p_Sec24p_Erv29p COPII formation
   KLMA_30468_COP_coated [endoplasmic reticulum] -> KLMA 30468 COP coated [cytoplasm]

1778. KLMA_30468_COPII_common_ERGLA_Ypt1p_Uso1p_bug1p_Bet3p_Bet5p_Trs20p_Trs23p_Trs31p_Trs33p COPII fusion
   H2O [cytoplasm] + GTP [cytoplasm] + KLMA 30468 COP coated [cytoplasm] -> H+ [cytoplasm] + phosphate [cytoplasm] + GDP [cytoplasm] + KLMA_30468[Golgi] [Golgi]

1779. KLMA 30480 ERAD misfold sec Kar2p complex
   11 H2O[endoplasmic reticulum] + 11 ATP [endoplasmic reticulum] + KLMA_30480 [endoplasmic reticulum] -> 11 H+[endoplasmic reticulum] + 11 phosphate [endoplasmic reticulum] + 11 ADP [endoplasmic reticulum] + KLMA_30480_misf [endoplasmic reticulum]

1780. KLMA 30480 cycle accumulation sec acc kar2p complex
   110 H2O[endoplasmic reticulum] + 110 ATP [endoplasmic reticulum] + KLMA_30480_misf2 [endoplasmic reticulum] -> 110 H+[endoplasmic reticulum] + 110 phosphate [endoplasmic reticulum] + 110 ADP [endoplasmic reticulum] + KLMA_30480_misfolding_acc [endoplasmic reticulum]

1781. KLMA_30480_s_COPII_normal_ERGL1A_sec_Sec12p_Sar1p_Sec23p_Sec24p_Erv29p_Bet1p_Bos1p_complex Pre budding complex forming for soluble proteins
   H2O[endoplasmic reticulum] + GTP [endoplasmic reticulum] + KLMA_30480 [endoplasmic reticulum] -> H+[endoplasmic reticulum] + GDP [endoplasmic reticulum] + phosphate [endoplasmic reticulum] + KLMA_30480_COP_coated [endoplasmic reticulum]

1782. KLMA_30480_COPII_common_ERGLA_Sec12p_Sar1p_Sec23p_Sec24p_Erv29p COPII formation
   KLMA_30480_COP_coated [endoplasmic reticulum] -> KLMA 30480 COP coated [cytoplasm]

1783. KLMA_30480_COPII_common_ERGLA_Ypt1p_Uso1p_bug1p_Bet3p_Bet5p_Trs20p_Trs23p_Trs31p_Trs33p COPII fusion
   H2O [cytoplasm] + GTP [cytoplasm] + KLMA 30480 COP coated [cytoplasm] -> H+ [cytoplasm] + phosphate [cytoplasm] + GDP [cytoplasm] + KLMA_30480[Golgi] [Golgi]

1784. KLMA_30485_GPI_removal of the unsaturated acyl chain at the sn-2 position of diacylglycerol to form lyso-GPI_Per1p
   H2O[endoplasmic reticulum] + KLMA_30485_GPI_G2 [endoplasmic reticulum] -> oleate [endoplasmic reticulum] + KLMA_30485_GPI_G3 [endoplasmic reticulum]

1785. KLMA_30485_GPI_C26 saturated acyl chain is transferred to the sn-2 position_Gup1p
   hexacosanoyl-CoA [endoplasmic reticulum] + KLMA_30485_GPI_G3 [endoplasmic reticulum] -> H+[endoplasmic reticulum] + coenzyme A[endoplasmic reticulum] + KLMA_30485_GPI_G4 [endoplasmic reticulum]

1786. KLMA_30485_GPI_the lipid moiety is further changed to ceramide consisting of PHS with a hydroxy-C26 fatty acid_Cwh43p_Gpi7p_Mcd4p_complex
   ceramide-3(C26) [endoplasmic reticulum] + KLMA_30485_GPI_G4 [endoplasmic reticulum] -> 1,2-diacyl-sn-glycerol[endoplasmic reticulum] + KLMA_30485_GPI_G5 [endoplasmic reticulum]

1787. KLMA_30485_GPI_removes a PEtN on the second mannose_Ted1p
   H2O[endoplasmic reticulum] + KLMA_30485_GPI_G5 [endoplasmic reticulum] -> O-phosphoethanolamine [endoplasmic reticulum] + KLMA_30485_GPI_G6 [endoplasmic reticulum]

1788. KLMA_30485_GPI_G6_OG_M1_M9_ER demanosylation_s_ERAD3A_sec_Mns1p_complex
   3 H2O[endoplasmic reticulum] + KLMA_30485_GPI_G6_OG_M1_M9_misf_G1 [endoplasmic reticulum] -> 3 D-mannose [endoplasmic reticulum] + KLMA_30485_GPI_G6_OG_M1_M9_misf_G2 [endoplasmic reticulum]

1789. KLMA_30485_GPI_G6_OG_M1_M9_ERNG_FL_NG_Htm1p_Pdi1P complex ER demanosylation
   3 H2O[endoplasmic reticulum] + KLMA_30485_GPI_G6_OG_M1_M9_misf_G2 [endoplasmic reticulum] -> 3 D-mannose [endoplasmic reticulum] + KLMA_30485_GPI_G6_OG_M1_M9_misf_G3 [endoplasmic reticulum]

1790. KLMA 30485 GPI G6 OG M1 M9 GPImisfoldII
   H2O[endoplasmic reticulum] + KLMA_30485_GPI_G6_OG_M1_M9_misf_G3 [endoplasmic reticulum] -> 6-O-2-O-alpha-D-mannosyl-(1-2)-{alpha-D-mannosyl-2-O-((2-aminoethyl)phosphoryl)-(1-2)-alpha-D-mannosyl-(1-6)-2-O-((2-aminoethyl)phosphoryl)-alpha-D-mannosyl-(1-4)-alpha-D-glucosaminyl}-O-inositol-P-ceramide C (C26) [endoplasmic reticulum] + KLMA_30485_GPI_G6_OG_M1_M9_misf_G4 [endoplasmic reticulum]

1791. KLMA_80235_GPI_GPI transfer using sugar and lipid dispatched from misfolded GPI protein_GPIR_complex
   6-O-2-O-alpha-D-mannosyl-(1-2)-{alpha-D-mannosyl-2-O-((2-aminoethyl)phosphoryl)-(1-2)-alpha-D-mannosyl-(1-6)-2-O-((2-aminoethyl)phosphoryl)-alpha-D-mannosyl-(1-4)-alpha-D-glucosaminyl}-O-inositol-P-ceramide C (C26) [endoplasmic reticulum] + KLMA_80235 [endoplasmic reticulum] -> H2O[endoplasmic reticulum] + KLMA_80235_GPI_G6 [endoplasmic reticulum]

1792. KLMA 80235 GPI G6 ERAD misfold sec Kar2p complex
   7 H2O[endoplasmic reticulum] + 7 ATP [endoplasmic reticulum] + KLMA_80235_GPI_G6 [endoplasmic reticulum] -> 7 H+[endoplasmic reticulum] + 7 phosphate [endoplasmic reticulum] + 7 ADP [endoplasmic reticulum] + KLMA_80235_GPI_G6_misf [endoplasmic reticulum]

1793. KLMA_80235_GPI_G6_COPII_GPI_ERGL1C_sec_Sec12p_Sar1p_Sec23p_Sec24p_Emp24p_Erp1p_Erp2p_Erv25p_Bos1p_Bet1p_complex Pre budding complex forming for GPI-anchored proteins
   H2O[endoplasmic reticulum] + GTP [endoplasmic reticulum] + KLMA_80235_GPI_G6 [endoplasmic reticulum] -> H+[endoplasmic reticulum] + GDP [endoplasmic reticulum] + phosphate [endoplasmic reticulum] + KLMA_80235_GPI_G6_GPI_G1_COP [endoplasmic reticulum]

1794. KLMA_80235_GPI_G6_COPII_GPI_ERGLB_Sec13p_Sec31p_Sec16p_Sed4p_Sec5p_Sec17p COPII formation
   KLMA_80235_GPI_G6_GPI_G1_COP [endoplasmic reticulum] -> KLMA 80235 GPI G6 GPI G2 COP [cytoplasm]

1795. KLMA_80235_GPI_G6_COPII_GPI_ERGLB_Ypt1p_Uso1p_bug1p_Bet3p_Bet5p_Trs20p_Trs23p_Trs31p_Trs33p COPII fusion
   H2O [cytoplasm] + GTP [cytoplasm] + KLMA 80235 GPI G6 GPI G2 COP [cytoplasm] -> H+ [cytoplasm] + phosphate [cytoplasm] + GDP [cytoplasm] + KLMA 80235 GPI G6[Golgi] [Golgi]

Subsystem: Transport